Glutathione metabolism in Brucella anthropi ATCC 49188
Subsystem of KBase model GCF_000017405.1, a genome-scale metabolic model of Brucella anthropi ATCC 49188. It holds 5 reactions and 12 genes.
The model file names no subsystems; reactions are grouped by the subsystem or pathway that their identifiers have in BiGG, VMH, KEGG or MetaCyc, so a group may be only a fragment of its pathway.

1. gamma-L-Glutamyl-L-cysteine:glycine ligase (ADP-forming) (rxn00351_c0), EC 6.3.2.3
   ATP + Glycine + gamma-Glutamylcysteine → ADP + Phosphate + GSH + H+  (cytosol)
   Genes: OANT_RS04050

2. glutathione gamma-glutamylaminopeptidase (rxn00350_c0), EC 2.3.2.2, 3.4.19.13
   H2O + GSH ⇌ L-Glutamate + Cys-Gly  (cytosol)
   Genes: OANT_RS22725

3. L-Glutamate:L-cysteine gamma-ligase (ADP-forming) (rxn00646_c0), EC 6.3.2.2
   ATP + L-Glutamate + L-Cysteine → ADP + Phosphate + H+ + gamma-Glutamylcysteine  (cytosol)
   Genes: OANT_RS15530

4. L-cysteinylglycine dipeptidase (rxn00650_c0), EC 3.4.11.1, 3.4.11.2, 3.4.11.23
   H2O + Cys-Gly ⇌ Glycine + L-Cysteine  (cytosol)
   Genes: (OANT_RS00435 and OANT_RS09930) or OANT_RS13490 or OANT_RS17935 or OANT_RS13810 or (OANT_RS03265 and OANT_RS15955) or OANT_RS03765 or (OANT_RS03265 and OANT_RS15955)

5. glutathione:NADP+ oxidoreductase (rxn00086_c0), EC 1.6.4.2, 1.8.1.7
   NADP + 2 GSH ⇌ NADPH + H+ + Oxidized glutathione  (cytosol)
   Genes: OANT_RS10865